Phosphatidylcholine Biosynthesis PC(18:1(9Z)/20:5(5Z,8Z,11Z,14Z,17Z)) (SMP0086937, PW087956)

Organism: Rattus norvegicus
Category: Metabolite Pathway / Metabolic

Description:
Phosphatidylcholines (PC) are a class of phospholipids that incorporate a phosphocholine headgroup into a diacylglycerol backbone. They are the most abundant phospholipid in eukaryotic cell membranes and has both structural and signalling roles. In eukaryotes, there exist two phosphatidylcholine biosynthesis pathways: the Kennedy pathway and the methylation pathway. The Kennedy pathway begins with the direct phosphorylation of free choline into phosphocholine followed by conversion into CDP-choline and subsequently phosphatidylcholine. It is the major synthesis route in animals. The methylation pathway involves the 3 successive methylations of phosphatidylethanolamine to form phosphatidylcholine. The first reaction of the Kennedy pathway involves the cytosol-localized enzyme choline/ethanolamine kinase catalyzing the conversion of choline into phosphocholine. Second, choline-phosphate cytidylyltransferase, localized to the endoplasmic reticulum membrane, catalyzes the conversion of phosphocholine to CDP-choline. Last, choline/ethanolaminephosphotransferase catalyzes phosphatidylcholine biosynthesis from CDP-choline. It requires either magnesium or manganese ions as cofactors. A parallel Kennedy pathway forms phosphatidylethanolamine from ethanolamine - the only difference being a different enzyme, ethanolamine-phosphate cytidylyltransferase, catalyzing the second step. Phosphatidylethanolamine is also synthesized from phosphatidylserine in the mitochondrial membrane by phosphatidylserine decarboxylase. Phosphatidylethanolamine funnels into the methylation pathway in which phosphatidylethanolamine N-methyltransferase (PEMT) then catalyzes three sequential N-methylation steps to convert phosphatidylethanolamine to phosphatidylcholine. PEMT uses S-adenosyl-L-methionine as a methyl donor.

Proteins:
Phosphatidylethanolamine N-methyltransferase (Pemt, Q08388); Phosphatidylserine decarboxylase proenzyme, mitochondrial (Pisd, D3ZAW2); Choline-phosphate cytidylyltransferase A (Pcyt1a, P19836); Ethanolamine-phosphate cytidylyltransferase (Pcyt2, O88637); Choline kinase alpha (Chka, Q01134); Cholinephosphotransferase 1 (Chpt1, Q66H21)

Metabolites:
Adenosine diphosphate; Adenosine triphosphate; CDP-Choline; CDP-Ethanolamine; Carbon dioxide; Choline; Cytidine monophosphate; Cytidine triphosphate; DG(18:1(9Z)/20:5(5Z,8Z,11Z,14Z,17Z)/0:0); Ethanolamine; Hydrogen Ion; O-Phosphoethanolamine; PC(18:1(9Z)/20:5(5Z,8Z,11Z,14Z,17Z)); PE(18:1(9Z)/20:5(5Z,8Z,11Z,14Z,17Z)); PE-NMe(18:1(9Z)/20:5(5Z,8Z,11Z,14Z,17Z)); PE-NMe2(18:1(9Z)/20:5(5Z,8Z,11Z,14Z,17Z)); PS(18:1(9Z)/20:5(5Z,8Z,11Z,14Z,17Z)); Phosphorylcholine; Pyrophosphate; S-Adenosylhomocysteine; S-Adenosylmethionine

Reactions and transport:
1. PS(18:1(9Z)/20:5(5Z,8Z,11Z,14Z,17Z)) => Carbon dioxide + PE(18:1(9Z)/20:5(5Z,8Z,11Z,14Z,17Z)); catalyst: Phosphatidylserine decarboxylase proenzyme, mitochondrial (Pisd)
2. Transport: PE(18:1(9Z)/20:5(5Z,8Z,11Z,14Z,17Z)) [Endoplasmic Reticulum Membrane] => PE(18:1(9Z)/20:5(5Z,8Z,11Z,14Z,17Z)) [Mitochondrial membrane]
3. Transport: PE(18:1(9Z)/20:5(5Z,8Z,11Z,14Z,17Z)) [Mitochondrial Inner Membrane] => PE(18:1(9Z)/20:5(5Z,8Z,11Z,14Z,17Z)) [Mitochondrial membrane]
4. PE(18:1(9Z)/20:5(5Z,8Z,11Z,14Z,17Z)) + S-Adenosylmethionine => S-Adenosylhomocysteine + PE-NMe(18:1(9Z)/20:5(5Z,8Z,11Z,14Z,17Z)); catalyst: Phosphatidylethanolamine N-methyltransferase (Pemt)
5. PE-NMe(18:1(9Z)/20:5(5Z,8Z,11Z,14Z,17Z)) + S-Adenosylmethionine => S-Adenosylhomocysteine + PE-NMe2(18:1(9Z)/20:5(5Z,8Z,11Z,14Z,17Z)); catalyst: Phosphatidylethanolamine N-methyltransferase (Pemt); EC 2.1.1.71
6. S-Adenosylmethionine + PE-NMe2(18:1(9Z)/20:5(5Z,8Z,11Z,14Z,17Z)) => S-Adenosylhomocysteine + PC(18:1(9Z)/20:5(5Z,8Z,11Z,14Z,17Z)); catalyst: Phosphatidylethanolamine N-methyltransferase (Pemt); EC 2.1.1.71
7. Transport: PC(18:1(9Z)/20:5(5Z,8Z,11Z,14Z,17Z)) [Endoplasmic Reticulum Membrane] => PC(18:1(9Z)/20:5(5Z,8Z,11Z,14Z,17Z)) [Mitochondrial membrane]
8. Ethanolamine + Adenosine triphosphate => Adenosine diphosphate + Hydrogen Ion + O-Phosphoethanolamine; catalyst: Choline/ethanolamine kinase (Chka); EC 2.7.1.82
9. Cytidine triphosphate + O-Phosphoethanolamine => CDP-Ethanolamine + Pyrophosphate; catalyst: Ethanolamine-phosphate cytidylyltransferase (Pcyt2); EC 2.7.7.14
10. CDP-Ethanolamine + DG(18:1(9Z)/20:5(5Z,8Z,11Z,14Z,17Z)/0:0) => Cytidine monophosphate + PE(18:1(9Z)/20:5(5Z,8Z,11Z,14Z,17Z)); catalyst: Cholinephosphotransferase 1 (Chpt1)
11. Choline + Adenosine triphosphate => Adenosine diphosphate + Phosphorylcholine; catalyst: Choline/ethanolamine kinase (Chka)
12. Cytidine triphosphate + Phosphorylcholine => CDP-Choline + Pyrophosphate; catalyst: Choline-phosphate cytidylyltransferase (Pcyt1a); EC 2.7.7.15
13. DG(18:1(9Z)/20:5(5Z,8Z,11Z,14Z,17Z)/0:0) + CDP-Choline => Cytidine monophosphate + PC(18:1(9Z)/20:5(5Z,8Z,11Z,14Z,17Z)) + Hydrogen Ion; catalyst: Cholinephosphotransferase 1 (Chpt1)

References:
PMID 10493918, PMID 15489334, PMID 22673903, PMID 2166941, PMID 8381041